Pentose and glucuronate interconversions in Streptobacillus moniliformis
Subsystem of 34105.52 (emmamglass/PATHGENN), a genome-scale metabolic model of Streptobacillus moniliformis. It holds 8 reactions and 8 genes.
The model file names no subsystems; reactions are grouped by the subsystem or pathway that their identifiers have in BiGG, VMH, KEGG or MetaCyc, so a group may be only a fragment of its pathway.
Gene identifiers with a prefix, such as smf:Smon_1310, appear to be sequence matches in KEGG and can belong to other species.

1. beta-D-glucuronoside glucuronosohydrolase (rxn15210_c), EC 3.2.1.31
   Glucuronide + H2O ⇌ Alcohol + beta-D-Glucuronic acid  (cytosol)
   Genes: smf:Smon_1310

2. D-glucuronate aldose-ketose-isomerase (rxn15213_c), EC 5.3.1.12
   beta-D-Glucuronic acid ⇌ D-Fructuronate  (cytosol)
   Genes: smf:Smon_1307

3. GALU (rxn38117_c), EC 2.7.7.9
   UTP + Glucose-1-phosphate ⇌ UDP-glucose + PPi  (cytosol)
   Genes: smf:Smon_0734

4. 5-Dehydro-4-deoxy-D-glucuronate ketol-isomerase (rxn03043_c), EC 5.3.1.17
   5-Dehydro-4-deoxy-D-glucuronate ⇌ 2,5-Diketo-3-deoxy-D-gluconate  (cytosol)
   Genes: smf:Smon_0119

5. 2-Dehydro-3-deoxy-D-gluconate:NAD+ 5-oxidoreductase (rxn01124_c), EC 1.1.1.125, 1.1.1.127
   2-keto-3-deoxygluconate + NAD ⇌ 2,5-Diketo-3-deoxy-D-gluconate + NADH + H+  (cytosol)
   Genes: smf:Smon_0118 or ssif:AL483_12155

6. D-mannonate hydro-lyase (rxn03885_c), EC 4.2.1.8
   D-Mannonate → H2O + 2-keto-3-deoxygluconate  (cytosol)
   Genes: smf:Smon_1306

7. L-ribulose-5-phosphate 4-epimerase (rxn04082_c), EC 5.1.3.4
   L-ribulose-5-phosphate ⇌ D-Xylulose5-phosphate  (cytosol)
   Genes: smf:Smon_1319

8. D-Galacturonate aldose-ketose-isomerase (rxn15293_c), EC 5.3.1.12
   galacturonate ⇌ D-Tagaturonate  (cytosol)
   Genes: smf:Smon_1307

Genes: smf:Smon_0118, ssif:AL483_12155, smf:Smon_1310, smf:Smon_0734, smf:Smon_0119, smf:Smon_1306, smf:Smon_1319, smf:Smon_1307